One subsystem of KBase model GCF_000300295.3, a genome-scale metabolic model of Piscirickettsia salmonis LF-89 = ATCC VR-1361: 11 reactions and 8 genes.
The model file names no subsystems; reactions are grouped by the subsystem or pathway that their identifiers have in BiGG, VMH, KEGG or MetaCyc, so a group may be only a fragment of its pathway.

- H2O [cytosol] + ATP [cytosol] + Glycerol-3-phosphate [extracellular space] -> ADP [cytosol] + Phosphate [cytosol] + H+ [cytosol] + Glycerol-3-phosphate [cytosol]. ATP phosphohydrolase (glycerol-3-phosphate-importing) (EC 3.6.3.20, 7.6.2.j), encoded by PSLF89_RS03915.
- L-Glutamate [extracellular space] + Na+ [extracellular space] <-> L-Glutamate [cytosol] + Na+ [cytosol]. Na+/glutamate symport, encoded by PSLF89_RS01235.
- H+ [extracellular space] + L-Arabinose [extracellular space] <-> H+ [cytosol] + L-Arabinose [cytosol]. L-arabinose transport via proton symport, encoded by PSLF89_RS11320 and PSLF89_RS09965.
- H2O [cytosol] + ATP [cytosol] + L-Methionine [extracellular space] -> ADP [cytosol] + Phosphate [cytosol] + L-Methionine [cytosol] + H+ [cytosol]. nonpolar-amino-acid-transporting ATPase (EC 3.6.3.22), encoded by PSLF89_RS01165 and PSLF89_RS01170.
- H+ [extracellular space] + Xylose [extracellular space] <-> H+ [cytosol] + Xylose [cytosol]. D-xylose transport in via proton symport, encoded by PSLF89_RS11320 and PSLF89_RS09965.
- H2O [cytosol] + ATP [cytosol] + D-Methionine [extracellular space] -> ADP [cytosol] + Phosphate [cytosol] + H+ [cytosol] + D-Methionine [cytosol]. D-methionine transport via ABC system (EC 7.4.2.j), encoded by PSLF89_RS01165 and PSLF89_RS01170.
- H+ [extracellular space] + Galactose [extracellular space] <-> H+ [cytosol] + Galactose [cytosol]. D-galactose transport in via proton symport, encoded by PSLF89_RS11320 and PSLF89_RS09965.
- H2O [cytosol] + ATP [cytosol] + BET [extracellular space] -> ADP [cytosol] + Phosphate [cytosol] + H+ [cytosol] + BET [cytosol]. Glycine betaine transport via ABC system (EC 3.A.1.12.-), encoded by PSLF89_RS08480 and PSLF89_RS08485.
- H2O [cytosol] + ATP [cytosol] + L-Proline [extracellular space] -> ADP [cytosol] + Phosphate [cytosol] + H+ [cytosol] + L-Proline [cytosol]. nonpolar-amino-acid-transporting ATPase (EC 3.6.3.22), encoded by PSLF89_RS08480 and PSLF89_RS08485.
- D-Glucose [extracellular space] + Phosphoenolpyruvate [cytosol] -> Pyruvate [cytosol] + D-glucose-6-phosphate [cytosol]. D-glucose transport via PEP:Pyr PTS, no gene assigned.
- Mn2+ [extracellular space] + H+ [extracellular space] -> Mn2+ [cytosol] + H+ [cytosol]. manganese transport in via proton symport (EC 2.A.55.-.-), no gene assigned.

Genes: PSLF89_RS03915, PSLF89_RS01235, PSLF89_RS11320, PSLF89_RS09965, PSLF89_RS01165, PSLF89_RS01170, PSLF89_RS08480, PSLF89_RS08485

Subsystem: Transport, Inner Membrane